One subsystem of Lactobacillus taiwanensis strain 103n (Tjmoutinho/Lactobacillus), a genome-scale metabolic model of Lactobacillus taiwanensis: 8 reactions and 6 genes.
The model file names no subsystems; reactions are grouped by the subsystem or pathway that their identifiers have in BiGG, VMH, KEGG or MetaCyc, so a group may be only a fragment of its pathway.

- H2O + H+ + Creatinine <=> NH3 + N-Methylhydantoin in the cytosol. Creatinine iminohydrolase (EC 3.5.4.1, 3.5.4.21), encoded by 508451_._24_._peg_._967.
- NH3 + 2,5-Dioxopentanoate => H2O + H+ + 1-Pyrroline-4-hydroxy-2-carboxylate in the cytosol. 1-Pyrroline-4-hydroxy-2-carboxylate aminohydrolase (decyclizing) (EC 3.5.4.22), encoded by 508451_._24_._peg_._966.
- L-Glutamate5-semialdehyde => H2O + H+ + 1-Pyrroline-5-carboxylate in the cytosol. L-glutamate 5-semialdehyde dehydratase (spontaneous), no gene assigned.
- H2O + NADP + gamma-glutamyl-gamma-butyraldehyde => NADPH + 2 H+ + gamma-Glutamyl-GABA in the cytosol. gamma-glutamyl-gamma aminobutyric acid dehydrogenase (EC 1.2.1.-), encoded by 508451_._24_._peg_._1285.
- H2O + N-Acetylornithine <=> Acetate + Ornithine in the cytosol. N2-Acetyl-L-ornithine amidohydrolase (EC 3.5.1.14, 3.5.1.16), encoded by 508451_._24_._peg_._97.
- Ornithine + H+ => CO2 + Putrescine in the cytosol. L-ornithine carboxy-lyase (putrescine-forming) (EC 4.1.1.17), encoded by 508451_._24_._peg_._784 or 508451_._24_._peg_._1291.
- H2O + NAD + 4-Aminobutanal => NADH + 2 H+ + GABA in the cytosol. 4-aminobutanal:NAD+ 1-oxidoreductase (EC 1.2.1.-, 1.2.1.19, 1.2.1.3), encoded by 508451_._24_._peg_._1285.
- H2O + NAD + gamma-glutamyl-gamma-butyraldehyde => NADH + 2 H+ + gamma-Glutamyl-GABA in the cytosol. rxn05126 (EC 1.2.1.-), encoded by 508451_._24_._peg_._1285.

Subsystem: Arginine and proline metabolism